Biotin metabolism - Corynebacterium ulcerans 05146
KEGG pathway cuz00780
Organism: Corynebacterium ulcerans 05146 (Prokaryotes > Bacteria > Actinomycetota > Corynebacterium)
Projected from a reference pathway through KEGG orthologs, so not all of it need apply to this organism.
Only part of this genome's gene assignments is listed here.
Class: Metabolism > Metabolism of cofactors and vitamins

Biotin (vitamin H or vitamin B7) is the essential cofactor of biotin-dependent carboxylases, such as pyruvate carboxylase and acetyl-CoA carboxylase. Mammals cannot synthesize biotin, while in bacteria, fungi, and plants it is synthesized from pimelate thioester through different pathways. In E. coli and many organisms, pimelate thioester is derived from malonyl-ACP. The pathway starts with the methylation to malonyl-ACP methyl ester, followed by the fatty acid chain elongation cycle to form pimeloyl-ACP methyl ester, which is then demethylated to form pimeloyl-ACP. Pimeloyl-ACP is converted to biotin through the final four steps in the biotin bicyclic ring assembly, which are conserved among biotin-producing organisms. In B. subtilis, biotin is derived from pimeloyl-ACP formed by oxidative cleavage of long-chain acyl-ACPs. Some bacteria synthesize biotin from pimeloyl-CoA derived from pimelate. Biotin is covalently attached to biotin-dependent carboxylase by biotin protein ligase, also known as holocarboxylase synthase in mammals, to form an active holocarboxylase. After degradation of the biotinylated carboxylase into biocytin, it is further degraded by biotinidase to release free biotin, which is recycled in holocarboxylase synthesis. Biotin is catabolized by beta-oxidation of the valeric acid side chain or oxidation of sulfur in the heterocyclic ring.

Biotin biosynthesis, pimeloyl-ACP/CoA => biotin (module M00123, complete in this genome)
1. Pimeloyl-[acyl-carrier protein] => 8-Amino-7-oxononanoate. Pimeloyl-[acyl-carrier protein] + L-Alanine <=> 8-Amino-7-oxononanoate + Acyl-carrier protein + CO2 (R10124, EC 2.3.1.47). Catalysed by 8-amino-7-oxononanoate synthase: bioF (Cul05146_1319).
2. New starting compound: Pimeloyl-CoA => 8-Amino-7-oxononanoate. Pimeloyl-CoA + L-Alanine <=> 8-Amino-7-oxononanoate + CoA + CO2 (R03210, EC 2.3.1.47). Catalysed by 8-amino-7-oxononanoate synthase: bioF.
3. 8-Amino-7-oxononanoate => 7,8-Diaminononanoate. S-Adenosyl-L-methionine + 8-Amino-7-oxononanoate <=> S-Adenosyl-4-methylthio-2-oxobutanoate + 7,8-Diaminononanoate (R03231, EC 2.6.1.62). Catalysed by adenosylmethionine---8-amino-7-oxononanoate aminotransferase: bioA (Cul05146_1105).
4. 7,8-Diaminononanoate => Dethiobiotin. ATP + 7,8-Diaminononanoate + CO2 <=> ADP + Orthophosphate + Dethiobiotin (R03182, EC 6.3.3.3). Catalysed by dethiobiotin synthetase: bioD1 (Cul05146_1103), bioD2 (Cul05146_1106).
5. Dethiobiotin => Biotin. Dethiobiotin + Sulfur donor + 2 S-Adenosyl-L-methionine + 2 e- + 2 H+ <=> Biotin + 2 L-Methionine + 2 5'-Deoxyadenosine (R01078, EC 2.8.1.6). Catalysed by biotin synthase: Cul05146_0088, bioB (Cul05146_1035).

Further reactions
  Pimelate => Pimeloyl-CoA. ATP + Pimelate + CoA <=> AMP + Diphosphate + Pimeloyl-CoA (R03209, EC 6.2.1.14). Catalysed by 6-carboxyhexanoate--CoA ligase: bioW (Cul05146_1318).
  8-Amino-7-(carboxyamino)nonanoate => Dethiobiotin. 8-Amino-7-(carboxyamino)nonanoate + ATP <=> Dethiobiotin + ADP + Orthophosphate (R12934, EC 6.3.3.3). Catalysed by dethiobiotin synthetase: bioD1, bioD2.
  Biotin => Biotinyl-5'-AMP. ATP + Biotin <=> Diphosphate + Biotinyl-5'-AMP (R01074, EC 6.3.4.15). Catalysed by BirA family transcriptional regulator, biotin operon repressor / biotin---[acetyl-CoA-carboxylase] ligase: birA (Cul05146_0578).
  Biotinyl-5'-AMP => Holo-[carboxylase]. Biotinyl-5'-AMP + Apo-[carboxylase] <=> AMP + Holo-[carboxylase] (R05145, EC 6.3.4.15). Catalysed by BirA family transcriptional regulator, biotin operon repressor / biotin---[acetyl-CoA-carboxylase] ligase: birA.

Modules complete in this genome
  Biotin biosynthesis, pimeloyl-ACP/CoA => biotin (M00123)
  Biotin biosynthesis, BioW pathway, pimelate => pimeloyl-CoA => biotin (M00577)
